Lactobacillus crispatus strain VMC3 (Tjmoutinho/Lactobacillus): Fatty acid elongation
Organism: Lactobacillus crispatus
6 reactions and 1 gene.
The model file names no subsystems; reactions are grouped by the subsystem or pathway that their identifiers have in BiGG, VMH, KEGG or MetaCyc, so a group may be only a fragment of its pathway.

- Acetyl-CoA + Hexanoyl-CoA <=> CoA + 3-Oxooctanoyl-CoA in the cytosol. Hexanoyl-CoA:acetyl-CoA C-acyltransferase (EC 2.3.1.16), encoded by 47770_._28_._peg_._1851.
- Acetyl-CoA + Octanoyl-CoA <=> CoA + 3-Oxodecanoyl-CoA in the cytosol. Octanoyl-CoA:acetyl-CoA C-acyltransferase (EC 2.3.1.16), encoded by 47770_._28_._peg_._1851.
- Acetyl-CoA + Myristoyl-CoA <=> CoA + 3-Oxopalmitoyl-CoA in the cytosol. myristoyl-CoA:acetylCoA C-myristoyltransferase (EC 2.3.1.155, 2.3.1.16), encoded by 47770_._28_._peg_._1851.
- Acetyl-CoA + Decanoyl-CoA <=> CoA + 3-Oxododecanoyl-CoA in the cytosol. Decanoyl-CoA:acetyl-CoA C-acyltransferase (EC 2.3.1.16), encoded by 47770_._28_._peg_._1851.
- Acetyl-CoA + Butyryl-CoA <=> CoA + 3-Oxohexanoyl-CoA in the cytosol. butanoyl-CoA:acetyl-CoA C-butanoyltransferase (EC 2.3.1.16, 2.3.1.9), encoded by 47770_._28_._peg_._1851 or 47770_._28_._peg_._1851.
- Acetyl-CoA + Lauroyl-CoA <=> CoA + 3-Oxotetradecanoyl-CoA in the cytosol. Lauroyl-CoA:acetyl-CoA C-acyltransferase (EC 2.3.1.16), encoded by 47770_._28_._peg_._1851.